# De Novo Triacylglycerol Biosynthesis TG(20:3(5Z,8Z,11Z)/20:4(8Z,11Z,14Z,17Z)/22:5(4Z,7Z,10Z,13Z,16Z)) (SMP0091910, PW092931)

Organism: Rattus norvegicus
Category: Metabolic

## Summary
A triglyceride (TG, triacylglycerol, TAG, or triacylglyceride) is an ester derived from glycerol and three fatty acids. Triglycerides are the main constituents of body fat in humans and other animals, as well as vegetable fat. They are also present in the blood to enable the bidirectional transference of adipose fat and blood glucose from the liver, and are a major component of human skin oils (Wikipedia). De novo biosynthesis of triglycerides is also known as the phosphatidic acid pathway, and it is mainly associated with the liver and adipose tissue. All membrane-localized enzymes are coloured dark green in the image. First, dihydroxyacetone phosphate (or glycerone phosphate) from glycolysis is used by the cytosolic enzyme glycerol-3-phosphate dehydrogenase [NAD(+)] to synthesize sn-glycerol 3-phosphate. Second, the mitochondrial outer membrane enzyme glycerol-3-phosphate acyltransferase esterifies an acyl-group to the sn-1 position of sn-glycerol 3-phosphate to form 1-acyl-sn-glycerol 3-phosphate (lysophosphatidic acid or LPA). The next three steps are localized to the endoplasmic reticulum membrane. The enzyme 1-acyl-sn-glycerol-3-phosphate acyltransferase converts LPA into phosphatidic acid (1,2-diacyl-sn-glycerol 3-phosphate) by esterifying an acyl-group to the sn-2 position of the glycerol backbone. Next, magnesium-dependent phosphatidate phosphatase catalyzes the conversion of phosphatidic acid into diacylglycerol. Last, the enzyme diacylglycerol O-acyltransferase synthesizes triacylglycerol from diacylglycerol and a fatty acyl-CoA.

## Reactions
1. NADH + Dihydroxyacetone phosphate + Hydrogen Ion => NAD + Glycerol 3-phosphate; catalyst: Glycerol-3-phosphate dehydrogenase [NAD(+)], cytoplasmic (Gpd1l)
2. Meadoyl-CoA + Glycerol 3-phosphate => Coenzyme A + LPA(20:3(5Z,8Z,11Z)/0:0); catalyst: Glycerol-3-phosphate acyltransferase 2, mitochondrial (Gpat2)
3. Transport: LPA(20:3(5Z,8Z,11Z)/0:0) [Mitochondrial Outer Membrane] => LPA(20:3(5Z,8Z,11Z)/0:0) [Endoplasmic Reticulum Membrane]
4. LPA(20:3(5Z,8Z,11Z)/0:0) + Eicosatetraenoyl-CoA => Coenzyme A + PA(20:3(5Z,8Z,11Z)/20:4(8Z,11Z,14Z,17Z)); catalyst: 1-acylglycerol-3-phosphate O-acyltransferase 1
5. Water + PA(20:3(5Z,8Z,11Z)/20:4(8Z,11Z,14Z,17Z)) => DG(20:3(5Z,8Z,11Z)/20:4(8Z,11Z,14Z,17Z)/0:0) + Phosphate; catalyst: Lipin 2
6. Osbondoyl-CoA + DG(20:3(5Z,8Z,11Z)/20:4(8Z,11Z,14Z,17Z)/0:0) => Coenzyme A + TG(20:3(5Z,8Z,11Z)/20:4(8Z,11Z,14Z,17Z)/22:5(4Z,7Z,10Z,13Z,16Z)); catalyst: Diacylglycerol O-acyltransferase (Dgat1)

## Linked pathways
Glycolysis via Dihydroxyacetone phosphate

## Proteins
Glycerol-3-phosphate dehydrogenase [NAD(+)] (Gpd1l, D3ZAP9); Glycerol-3-phosphate acyltransferase 2, mitochondrial (Gpat2, D3ZI76); 1-acylglycerol-3-phosphate O-acyltransferase 1; Lipin 2; Diacylglycerol O-acyltransferase 1 (Dgat1, Q9ERM3)

## Metabolites
Coenzyme A; DG(20:3(5Z,8Z,11Z)/20:4(8Z,11Z,14Z,17Z)/0:0); Dihydroxyacetone phosphate; Eicosatetraenoyl-CoA; Glycerol 3-phosphate; Hydrogen Ion; LPA(20:3(5Z,8Z,11Z)/0:0); Meadoyl-CoA; NAD; NADH; Osbondoyl-CoA; PA(20:3(5Z,8Z,11Z)/20:4(8Z,11Z,14Z,17Z)); Phosphate; TG(20:3(5Z,8Z,11Z)/20:4(8Z,11Z,14Z,17Z)/22:5(4Z,7Z,10Z,13Z,16Z)); Water